Frigoribacterium sp. Leaf164 (dtriadis/ModelSEEDpy): Propanoate metabolism
Organism: Frigoribacterium sp. Leaf164
7 reactions and 12 genes.
The model file names no subsystems; reactions are grouped by the subsystem or pathway that their identifiers have in BiGG, VMH, KEGG or MetaCyc, so a group may be only a fragment of its pathway.

- Methylisocitrate <=> Pyruvate + Succinate in the cytosol. (2S,3R)-3-hydroxybutane-1,2,3-tricarboxylate pyruvate-lyase (succinate-forming) (EC 4.1.3.30), encoded by ASF82_RS10350.
- CoA + Propionyladenylate => AMP + H+ + Propionyl-CoA in the cytosol. Propionyladenylate:CoA propionyltransferase (EC 6.2.1.1, 6.2.1.17), encoded by ASF82_RS02980 or ASF82_RS11740 or ASF82_RS14965.
- H2O + Oxaloacetate + Propionyl-CoA => CoA + H+ + 2-Methylcitrate in the cytosol. propanoyl-CoA:oxaloacetate C-propanoyltransferase (thioester-hydrolysing, 1-carboxyethyl-forming) (EC 2.3.3.5, 4.1.3.31), encoded by ASF82_RS10345.
- 2-Methylcitrate <=> H2O + cis-2-Methylaconitate in the cytosol. 2-Hydroxybutane-1,2,3-tricarboxylate hydro-lyase (EC 4.2.1.79), encoded by ASF82_RS10355.
- Methylisocitrate <=> H2O + cis-2-Methylaconitate in the cytosol. (2S,3R)-3-Hydroxybutane-1,2,3-tricarboxylate hydro-lyase (EC 4.2.1.99), encoded by ASF82_RS05770.
- Phosphate + Propionyl-CoA <=> CoA + Propionyl phosphate in the cytosol. propanoyl-CoA:phosphate propanoyltransferase (EC 2.3.1.-, 2.3.1.222, 2.3.1.8), encoded by ASF82_RS02880.
- NADH + H+ + Propanal <=> NAD + Optal in the cytosol. Propane-1,3-diol:NAD+ 1-oxidoreductase (EC 1.1.1.1, 1.1.1.202), encoded by ASF82_RS05540 or ASF82_RS07130 or ASF82_RS07175 or ASF82_RS11205.

Genes: ASF82_RS10345, ASF82_RS10350, ASF82_RS02880, ASF82_RS02980, ASF82_RS11740, ASF82_RS14965, ASF82_RS10355, ASF82_RS05770, ASF82_RS05540, ASF82_RS07130, ASF82_RS07175, ASF82_RS11205